Nucleotide interconversion in Enterococcus faecalis ERV25
Subsystem of AGORA2 Enterococcus faecalis ERV25, a genome-scale metabolic model of Enterococcus faecalis ERV25, version 2.01. It holds 77 reactions and 59 genes.

1. 2,3-Cyclic UMP 3-nucleotidohydrolase (23PDE2), EC 3.1.4.16
   2,3-cyclic UMP(1-) + H2O => 3-UMP(2-) + H+  (cytosol)
   Genes: WP_002415846.1 or HMPREF1331_RS13730 or HMPREF1331_RS04535

2. 2,3-Cyclic CMP 3-nucleotidohydrolase (23PDE4), EC 3.1.4.16
   2,3-Cyclic CMP + H2O => 3-cmp + H+  (cytosol)
   Genes: HMPREF1331_RS04535 or HMPREF1331_RS13730 or WP_002415846.1

3. 2,3-Cyclic AMP 3-nucleotidohydrolase (23PDE7), EC 3.1.4.16
   2,3-Cyclic AMP + H2O => 3-AMP(2-) + H+  (cytosol)
   Genes: HMPREF1331_RS04535 or WP_002415846.1 or HMPREF1331_RS13730

4. 2,3-Cyclic GMP 3-nucleotidohydrolase (23PDE9), EC 3.1.4.16
   2,3-Cyclic GMP + H2O => 3-GMP + H+  (cytosol)
   Genes: HMPREF1331_RS04535 or WP_002415846.1 or HMPREF1331_RS13730

5. Adenylate Kinase (ADK1), EC 2.7.4.3
   AMP + ATP <=> 2 ADP  (cytosol)
   Genes: 1134788.3.2466_17.peg

6. Adentylate Kinase (GTP) (ADK3), EC 2.7.4.10, 2.7.4.4
   AMP + GTP <=> ADP + GDP  (cytosol)
   Genes: 1134788.3.2466_17.peg

7. Adenylate Cyclase (ADNCYC), EC 4.6.1.1
   ATP => 3,5-cyclic AMP(1-) + Diphosphate  (cytosol)
   Genes: (HMPREF1331_RS15970 or WP_002382554.1) or (WP_002382554.1 or HMPREF1331_RS15970)

8. ADPribose Diphosphatase (ADPRDP), EC 3.6.1.13
   ADPribose + H2O => AMP + 2 H+ + alpha-D-Ribose 5-phosphate  (cytosol)
   Genes: HMPREF1331_RS05765 or WP_002367189.1

9. AMP nucleosidase (AMPN), EC 3.2.2.4
   AMP + H2O => Adenine + alpha-D-Ribose 5-phosphate  (cytosol)
   Genes: WP_002382658.1

10. adenine deaminase (ADD), EC 3.5.4.2
   Adenine + H2O + H+ => Hypoxanthine + Ammonium  (cytosol)
   Genes: WP_002382191.1 or HMPREF1331_RS11010

11. hypoxanthine dehydrogenase (HXAND), EC 1.17.1.4
   H2O + Hypoxanthine + NAD+ => H+ + NADH + Xanthine  (cytosol)
   Genes: HMPREF1331_RS12840 or HMPREF1331_RS12840

12. Purine-Nucleoside Phosphorylase (Xanthosine) (PUNP7), EC 2.4.2.-, 2.4.2.1
   phosphate + xanthosine <=> alpha-D-Ribose 1-phosphate + Xanthine  (cytosol)
   Genes: (HMPREF1331_RS16335 or HMPREF1331_RS16340) or (WP_002359338.1 or WP_002356180.1)

13. Purine-Nucleoside Phosphorylase (Adenosine) (PUNP1), EC 2.4.2.1
   Adenosine + phosphate <=> Adenine + alpha-D-Ribose 1-phosphate  (cytosol)
   Genes: (HMPREF1331_RS16340 or HMPREF1331_RS16335) or (WP_002356180.1 or WP_002359338.1)

14. 3, 5-Bisphosphate Nucleotidase (BPNT), EC 3.1.3.7, 3.1.3.97
   H2O + adenosine 3,5-bismonophosphate(4-) => AMP + phosphate  (cytosol)

15. ATPcytidine 5-Phosphotransferase (CYTDK1), EC 2.7.1.213, 2.7.1.48
   ATP + Cytidine => ADP + CMP + H+  (cytosol)
   Genes: HMPREF1331_RS09900 or WP_002355702.1

16. cytidine kinase (GTP) (CYTDK2), EC 2.7.1.213, 2.7.1.48
   Cytidine + GTP => CMP + GDP + H+  (cytosol)
   Genes: HMPREF1331_RS09900 or WP_002355702.1

17. Cytidylate Kinase (CMP) (CYTK1), EC 2.7.4.14, 2.7.4.25
   ATP + CMP <=> ADP + CDP  (cytosol)
   Genes: WP_002357612.1 or HMPREF1331_RS07530

18. adenylate kinase (CTP) (ADK5)
   AMP + CTP <=> ADP + CDP  (cytosol)
   Genes: 1134788.3.2466_17.peg

19. Nucleoside-Diphosphate Kinase (ATP:CDP) (NDPK3), EC 2.7.4.6
   ATP + CDP <=> ADP + CTP  (cytosol)
   Genes: HMPREF1331_RS18070 or WP_002383435.1

20. ribonucleoside-triphosphate reductase (CTP) (RNTR3), EC 1.17.4.2
   CTP + Reduced thioredoxin => dCTP + H2O + Oxidized thioredoxin  (cytosol)
   Genes: HMPREF1331_RS05260

21. adenylate kinase (dCTP) (ADK8)
   AMP + dCTP <=> ADP + dCDP  (cytosol)
   Genes: 1134788.3.2466_17.peg

22. Cytidylate Kinase (dCMP) (CYTK2), EC 2.7.4.13, 2.7.4.14, 2.7.4.25
   ATP + dCMP <=> ADP + dCDP  (cytosol)
   Genes: WP_002357612.1 or HMPREF1331_RS07530

23. Nucleoside-Diphosphate Kinase (ATP:dCDP) (NDPK7), EC 2.7.4.6
   ATP + dCDP <=> ADP + dCTP  (cytosol)
   Genes: HMPREF1331_RS18070 or WP_002383435.1

24. Ribonucleoside-Diphosphate Reductase (CDP) (RNDR3), EC 1.17.4.1
   CDP + Reduced thioredoxin => dCDP + H2O + Oxidized thioredoxin  (cytosol)
   Genes: HMPREF1331_RS18995 and (HMPREF1331_RS19000 or HMPREF1331_RS07795) and HMPREF1331_RS18990

25. Deoxyuridine Kinase (ATP:Deoxyuridine) (DURIK1), EC 2.7.1.145, 2.7.1.21
   ATP + Deoxyuridine => ADP + dUMP + H+  (cytosol)
   Genes: HMPREF1331_RS12910 or WP_002356618.1

26. Thymidylate Synthase (TMDS), EC 2.1.1.45
   dUMP + 5,10-Methylenetetrahydrofolate => 7,8-Dihydrofolate + dTMP  (cytosol)
   Genes: 1134788.3.1572_20.peg or 1134788.3.716_20.peg

27. DTMP Kinase (DTMPK), EC 2.7.4.12, 2.7.4.13, 2.7.4.9
   ATP + dTMP => ADP + dTDP  (cytosol)
   Genes: HMPREF1331_RS05210 or WP_002382493.1

28. adenylate kinase (dTTP) (ADK10)
   AMP + dTTP <=> ADP + dTDP  (cytosol)
   Genes: 1134788.3.2466_17.peg

29. Nucleoside-Diphosphate Kinase (ATP:dTDP) (NDPK4), EC 2.7.4.6
   ATP + dTDP <=> ADP + dTTP  (cytosol)
   Genes: HMPREF1331_RS18070 or WP_002383435.1

30. ATP:dUMP Phosphotransferase (URIDK3), EC 3.2.1.18
   ATP + dUMP <=> ADP + dUDP  (cytosol)
   Genes: (HMPREF1331_RS17565 or HMPREF1331_RS12720 or WP_002354915.1 or WP_002367148.1) or WP_002382493.1

31. adenylate kinase (dUTP) (ADK11)
   AMP + dUTP <=> ADP + dUDP  (cytosol)
   Genes: 1134788.3.2466_17.peg

32. Nucleoside-Diphosphate Kinase (ATP:dUDP) (NDPK6), EC 2.7.4.6
   ATP + dUDP <=> ADP + dUTP  (cytosol)
   Genes: HMPREF1331_RS18070 or WP_002383435.1

33. Deoxyuridine Phosphorylase (DURIPP), EC 2.4.2.1, 2.4.2.2, 2.4.2.3, 2.4.2.4
   Deoxyuridine + phosphate <=> 2-Deoxy-D-ribose 1-phosphate + uracil  (cytosol)
   Genes: (HMPREF1331_RS16340 or HMPREF1331_RS16335) or (HMPREF1331_RS16290 or WP_010714988.1) or (WP_002356180.1 or WP_002359338.1)

34. Inosine hydrolase (INSH), EC 3.2.2.8
   H2O + Inosine => Hypoxanthine + D-ribose  (cytosol)
   Genes: HMPREF1331_RS13250 or WP_002415914.1

35. Nucleoside-Diphosphate Kinase (ATP:GDP) (NDPK1), EC 2.7.4.6
   ATP + GDP <=> ADP + GTP  (cytosol)
   Genes: HMPREF1331_RS18070 or WP_002383435.1

36. Nucleoside-Diphosphate Kinase (ATP:DIDP) (NDPK10), EC 2.7.4.6
   ATP + dIDP <=> ADP + dITP(4-)  (cytosol)
   Genes: WP_002383435.1

37. Nucleoside-Diphosphate Kinase (ATP:UDP) (NDPK2), EC 2.7.4.6
   ATP + UDP <=> ADP + UTP  (cytosol)
   Genes: 1134788.3.2779_16.peg

38. CTP Synthase (NH3) (CTPS1), EC 6.3.4.2
   ATP + Ammonium + UTP => ADP + CTP + 2 H+ + phosphate  (cytosol)
   Genes: HMPREF1331_RS10620

39. UTPcytidine 5-phosphotransferase (CYTDK4), EC 2.7.1.48
   Cytidine + UTP => CMP + H+ + UDP  (cytosol)
   Genes: HMPREF1331_RS09900 or WP_002355702.1

40. ribonucleoside-triphosphate reductase (UTP) (RNTR4), EC 1.17.4.2
   Reduced thioredoxin + UTP => dUTP + H2O + Oxidized thioredoxin  (cytosol)
   Genes: HMPREF1331_RS05260

41. Uridine triphosphate:AMP phosphotransferase (UTPATPT), EC 2.7.4.10
   AMP + UTP <=> ADP + UDP  (cytosol)
   Genes: 1134788.3.2466_17.peg

42. ATP:nucleoside-phosphate phosphotransferase (NPPH)
   ATP + Nucleoside phosphate <=> ADP + Nucleoside diphosphate  (cytosol)
   Genes: WP_002354915.1 or HMPREF1331_RS12720 or HMPREF1331_RS17565 or WP_002367148.1

43. 5-Nucleotidase (AMP) (NTD7), EC 3.1.3.5
   AMP + H2O => Adenosine + phosphate  (cytosol)
   Genes: HMPREF1331_RS13730 or WP_002415851.1

44. Adenosine Kinase (ADNK1), EC 2.7.1.20, 2.7.1.74
   Adenosine + ATP => ADP + AMP + H+  (cytosol)
   Genes: WP_002390402.1 or HMPREF1331_RS05520

45. Ribonucleoside-Diphosphate Reductase (ADP) (RNDR1), EC 1.17.4.1
   ADP + Reduced thioredoxin => dADP + H2O + Oxidized thioredoxin  (cytosol)
   Genes: HMPREF1331_RS18995 and (HMPREF1331_RS19000 or HMPREF1331_RS07795) and HMPREF1331_RS18990

46. adenylate kinase (dATP) (ADK7)
   AMP + dATP <=> ADP + dADP  (cytosol)
   Genes: 1134788.3.2466_17.peg

47. guanylate kinase (GMPdATP) (GK2), EC 2.7.4.8
   dATP + GMP <=> dADP + GDP  (cytosol)
   Genes: WP_002367148.1 or WP_002354915.1 or HMPREF1331_RS12720 or HMPREF1331_RS17565

48. Nucleoside-Diphosphate Kinase (ATP:dADP) (NDPK8), EC 2.7.4.6
   ATP + dADP <=> ADP + dATP  (cytosol)
   Genes: HMPREF1331_RS18070 or WP_002383435.1

49. ATP:AMP Phosphotransferase Ec:2.7.4.11 (r0345)
   ATP + dAMP(2-) <=> ADP + dADP  (cytosol)
   Genes: WP_002356223.1 or HMPREF1331_RS16525

50. Ribonucleoside-Diphosphate Reductase (GDP) (RNDR2), EC 1.17.4.1
   GDP + Reduced thioredoxin => dGDP + H2O + Oxidized thioredoxin  (cytosol)
   Genes: HMPREF1331_RS18995 and HMPREF1331_RS18990 and (HMPREF1331_RS07795 or HMPREF1331_RS19000)

51. adenylate kinase (dGTP) (ADK9)
   AMP + dGTP <=> ADP + dGDP  (cytosol)
   Genes: 1134788.3.2466_17.peg

52. Deoxyguanylate Kinase (dGMP:ATP) (DGK1), EC 2.7.4.12, 2.7.4.13, 2.7.4.8
   ATP + dGMP <=> ADP + dGDP  (cytosol)
   Genes: (WP_002367148.1 or WP_002354915.1 or HMPREF1331_RS12720 or HMPREF1331_RS17565) or (HMPREF1331_RS17565 or HMPREF1331_RS12720 or WP_002354915.1 or WP_002367148.1)

53. Nucleoside-Diphosphate Kinase (ATP:dGDP) (NDPK5), EC 2.7.4.6
   ATP + dGDP <=> ADP + dGTP  (cytosol)
   Genes: HMPREF1331_RS18070 or WP_002383435.1

54. Nucleoside triphosphate tripolyhydrolase (NTPTP1), EC 3.1.5.1
   dGTP + H2O => Deoxyguanosine + triphosphate(5-)  (cytosol)
   Genes: WP_002357101.1

55. ATP:Deoxyguanosine 5-Phosphotransferase (r0456), EC 2.7.1.113
   ATP + Deoxyguanosine => ADP + dGMP + H+  (cytosol)
   Genes: (HMPREF1331_RS14630 and (WP_002355594.1 or HMPREF1331_RS14630)) or HMPREF1331_RS14630

56. 5-Nucleotidase (dGMP) (NTD8), EC 3.1.3.5, 3.1.3.89
   dGMP + H2O => Deoxyguanosine + phosphate  (cytosol)
   Genes: WP_002415851.1 or HMPREF1331_RS13730

57. adenylate kinase (Inorganic triphosphate) (ADK2), EC 2.7.4.3
   AMP + triphosphate(5-) <=> ADP + Diphosphate  (cytosol)
   Genes: WP_002356223.1 or HMPREF1331_RS16525

58. Ribonucleoside-Diphosphate Reductase (UDP) (RNDR4), EC 1.17.4.1
   Reduced thioredoxin + UDP => dUDP + H2O + Oxidized thioredoxin  (cytosol)
   Genes: HMPREF1331_RS18990 and (HMPREF1331_RS19000 or HMPREF1331_RS07795) and HMPREF1331_RS18995

59. ribonucleoside-triphosphate reductase (ATP) (RNTR1), EC 1.17.4.2
   ATP + Reduced thioredoxin => dATP + H2O + Oxidized thioredoxin  (cytosol)
   Genes: HMPREF1331_RS05260

60. ribonucleoside-triphosphate reductase (GTP) (RNTR2), EC 1.17.4.2
   GTP + Reduced thioredoxin => dGTP + H2O + Oxidized thioredoxin  (cytosol)
   Genes: HMPREF1331_RS05260

61. Sulfate Adenylyltransferase (SADT), EC 2.7.7.4
   ATP + H+ + sulfate => 5-adenylyl sulfate(2-) + Diphosphate  (cytosol)
   Genes: 1134788.3.1530_11.peg

62. Thymidine Kinase (ATP:Thymidine) (TMDK1), EC 2.7.1.145, 2.7.1.21
   ATP + Thymidine => ADP + dTMP + H+  (cytosol)
   Genes: WP_002356618.1 or HMPREF1331_RS12910

63. UMP Kinase (UMPK), EC 2.7.4.14, 2.7.4.22, 2.7.4.4
   ATP + UMP <=> ADP + UDP  (cytosol)
   Genes: (HMPREF1331_RS16525 or WP_002356223.1) or (WP_002354915.1 or HMPREF1331_RS17565 or HMPREF1331_RS12720 or WP_002367148.1)

64. Adenylosuccinate Synthase (ADSS), EC 6.3.4.4
   L-aspartate + GTP + IMP => N6-(1,2-Dicarboxyethyl)-AMP + GDP + 2 H+ + phosphate  (cytosol)
   Genes: 1134788.3.1898.peg

65. ITPcytidine 5-phosphotransferase (CYTDK3), EC 2.7.4.14
   Cytidine + ITP(3-) => CMP + H+ + IDP(3-)  (cytosol)
   Genes: WP_002357612.1 or HMPREF1331_RS07530

66. Nucleoside-Diphosphate Kinase (ATP:IDP) (NDPK9), EC 2.7.4.6
   ATP + IDP(3-) <=> ADP + ITP(3-)  (cytosol)
   Genes: HMPREF1331_RS18070 or WP_002383435.1

67. Deoxyadenosine Deaminase (DADA), EC 3.5.4.4
   2-deoxyadenosine + H2O + H+ => Deoxyinosine + Ammonium  (cytosol)
   Genes: WP_002356163.1 or HMPREF1331_RS16280

68. Deoxyadenosine Kinase (DADNK), EC 2.7.1.145, 2.7.1.74, 2.7.1.76
   ATP + 2-deoxyadenosine => ADP + dAMP(2-) + H+  (cytosol)
   Genes: HMPREF1331_RS14630 and (HMPREF1331_RS14630 or WP_002355594.1)

69. 5-Nucleotidase (dAMP) (NTD6), EC 3.1.3.5, 3.1.3.89
   dAMP(2-) + H2O => 2-deoxyadenosine + phosphate  (cytosol)
   Genes: WP_002415851.1 or HMPREF1331_RS13730

70. Guanylate Kinase (GMP:ATP) (GK1), EC 2.7.4.8
   ATP + GMP <=> ADP + GDP  (cytosol)
   Genes: (WP_002367148.1 or WP_002354915.1 or HMPREF1331_RS17565 or HMPREF1331_RS12720) or (WP_002354915.1 or HMPREF1331_RS17565 or HMPREF1331_RS12720 or WP_002367148.1)

71. GMP Reductase (GMPR), EC 1.7.1.7
   GMP + 2 H+ + NADPH => IMP + NADP+ + Ammonium  (cytosol)
   Genes: 1134788.3.935.peg

72. IMP Dehydrogenase (IMPD), EC 1.1.1.205
   H2O + IMP + NAD+ => H+ + NADH + Xanthosine 5-phosphate  (cytosol)
   Genes: 1134788.3.1831_19.peg or 1134788.3.2411_19.peg

73. GMP Synthase (GMPS2), EC 6.3.5.2
   ATP + L-glutamine + H2O + Xanthosine 5-phosphate => AMP + L-glutamate + GMP + 2 H+ + Diphosphate  (cytosol)
   Genes: 1134788.3.240_17.peg

74. 5-Nucleotidase (GMP) (NTD9), EC 3.1.3.5
   GMP + H2O => Guanosine + phosphate  (cytosol)
   Genes: HMPREF1331_RS13730 or WP_002415851.1

75. Guanosine ribohydrolase (GNNUC), EC 3.2.2.1
   Guanosine + H2O => Guanine + D-ribose  (cytosol)
   Genes: HMPREF1331_RS13250

76. 5-Nucleotidase (XMP) (NTD10), EC 3.1.3.5
   H2O + Xanthosine 5-phosphate => phosphate + xanthosine  (cytosol)
   Genes: HMPREF1331_RS13730 or WP_002415851.1

77. Xanthosine hydrolase (XTSNH), EC 3.2.2.8
   H2O + xanthosine => D-ribose + Xanthine  (cytosol)
   Genes: HMPREF1331_RS13250

Genes: WP_002415846.1, HMPREF1331_RS13730, HMPREF1331_RS04535, WP_002382191.1, HMPREF1331_RS11010, 1134788.3.2466_17.peg, WP_002356223.1, HMPREF1331_RS16525, HMPREF1331_RS15970, WP_002382554.1, WP_002390402.1, HMPREF1331_RS05520, HMPREF1331_RS05765, WP_002367189.1, 1134788.3.1898.peg, WP_002382658.1, HMPREF1331_RS10620, HMPREF1331_RS09900, WP_002355702.1, WP_002357612.1, HMPREF1331_RS07530, WP_002356163.1, HMPREF1331_RS16280, HMPREF1331_RS14630, WP_002355594.1, WP_002367148.1, WP_002354915.1, HMPREF1331_RS12720, HMPREF1331_RS17565, HMPREF1331_RS05210, WP_002382493.1, HMPREF1331_RS12910, WP_002356618.1, HMPREF1331_RS16340, HMPREF1331_RS16335, HMPREF1331_RS16290, WP_010714988.1, WP_002356180.1, WP_002359338.1, 1134788.3.935.peg, 1134788.3.240_17.peg, HMPREF1331_RS13250, HMPREF1331_RS12840, 1134788.3.1831_19.peg, 1134788.3.2411_19.peg, WP_002415914.1, HMPREF1331_RS18070, WP_002383435.1, 1134788.3.2779_16.peg, WP_002415851.1, WP_002357101.1, HMPREF1331_RS18995, HMPREF1331_RS19000, HMPREF1331_RS07795, HMPREF1331_RS18990, HMPREF1331_RS05260, 1134788.3.1530_11.peg, 1134788.3.1572_20.peg, 1134788.3.716_20.peg